Pentose and glucuronate interconversions in Bacillus subtilis subsp. subtilis str. RO-NN-1
Subsystem of Path2Models BMID000000141547, a genome-scale metabolic model of Bacillus subtilis subsp. subtilis str. RO-NN-1. It holds 18 reactions and 20 genes.
The model assigns no subsystems; reactions are grouped by the KEGG pathway of their KEGG reaction, so a group may be only a fragment of its pathway. Arrows are two-way because the pipeline did not curate directions.

- D-xylulose 5-phosphate(2-) <-> D-ribulose 5-phosphate(2-) in the intracellular. D-Ribulose-5-phosphate 3-epimerase (EC 5.1.3.1), encoded by I33_1766. KEGG R01529.
- H(+) + D-ribulose 5-phosphate(2-) + ADP <-> ATP + D-Ribulose in the intracellular. ATP:D-ribulose 5-phosphotransferase (EC 2.7.1.16, 2.7.1.47), encoded by I33_2935. KEGG R01526.
- L-arabinopyranose <-> L-Ribulose in the intracellular. L-Arabinose aldose-ketose-isomerase (EC 5.3.1.4), encoded by I33_2936. KEGG R01761.
- H(+) + ADP + L-ribulose 5-phosphate(2-) <-> L-Ribulose + ATP in the intracellular. ATP:L-ribulose 5-phosphotransferase (EC 2.7.1.16), encoded by I33_2935. KEGG R02439.
- D-xylulose 5-phosphate(2-) <-> L-ribulose 5-phosphate(2-) in the intracellular. L-ribulose-5-phosphate 4-epimerase (EC 5.1.3.4), encoded by I33_2934. KEGG R05850.
- H(+) + D-xylulose 5-phosphate(2-) + ADP <-> ATP + D-Xylulose in the intracellular. ATP:D-xylulose 5-phosphotransferase (EC 2.7.1.17), encoded by I33_1966. KEGG R01639.
- D-xylose <-> D-Xylulose in the intracellular. D-xylose aldose-ketose-isomerase (EC 5.3.1.5), encoded by I33_1965. KEGG R01432.
- H(+) + diphosphate(3-) + UDP-D-glucose(2-) <-> H(+) + UTP (3-) + alpha-D-glucose 1-phosphate(2-) in the intracellular. UTP:alpha-D-glucose-1-phosphate uridylyltransferase (EC 2.7.7.9), encoded by I33_2036 or I33_3144 or I33_3697. KEGG R00289.
- D-glucopyranuronate <-> D-fructuronate in the intracellular. D-glucuronate aldose-ketose-isomerase (EC 5.3.1.12), encoded by I33_1385. KEGG R01482.
- D-Tagaturonate <-> alpha-D-galacturonate in the intracellular. D-Galacturonate aldose-ketose-isomerase (EC 5.3.1.12), encoded by I33_1385. KEGG R01983.
- 5-dehydro-4-deoxy-D-glucuronate <-> 3-deoxy-D-glycero-hexo-2,5-diulosonate in the intracellular. 5-Dehydro-4-deoxy-D-glucuronate ketol-isomerase (EC 5.3.1.17), encoded by I33_2273. KEGG R04383.
- H(+) + NADH(2-) + 3-deoxy-D-glycero-hexo-2,5-diulosonate <-> 2-dehydro-3-deoxy-D-gluconate + NAD(+) in the intracellular. 2-Dehydro-3-deoxy-D-gluconate:NAD+ 5-oxidoreductase (EC 1.1.1.125, 1.1.1.127), encoded by I33_2274. KEGG R01542.
- H2O + 2-dehydro-3-deoxy-D-gluconate <-> D-mannonate in the intracellular. D-mannonate hydro-lyase (EC 4.2.1.8), encoded by I33_1389. KEGG R05606.
- H2O + 2-dehydro-3-deoxy-D-gluconate <-> D-altronate in the intracellular. D-altronate hydro-lyase (2-dehydro-3-deoxy-D-gluconate-forming) (EC 4.2.1.7), encoded by I33_1394. KEGG R01540.
- H(+) + NADH(2-) + D-Tagaturonate <-> D-altronate + NAD(+) in the intracellular. D-Altronate:NAD+ 3-oxidoreductase (EC 1.1.1.57, 1.1.1.58), encoded by I33_1393. KEGG R02555.
- H2O + UDP-D-glucose(2-) + 2 NAD(+) <-> 3 H(+) + 2 NADH(2-) + UDP-alpha-D-glucuronate(3-) in the intracellular. UDP-glucose:NAD+ 6-oxidoreductase (EC 1.1.1.22), encoded by I33_3146 or I33_3687 or I33_3754. KEGG R00286.
- ATP + L-Xylulose <-> ADP + L-Xylulose 1-phosphate in the intracellular. ATP:L-xylulose 1-phosphotransferase (EC 2.7.1.5), encoded by I33_3207. KEGG R01902.
- 4-(4-deoxy-alpha-D-gluc-4-enuronosyl)-D-galacturonate + Pectate <-> Pectate in the intracellular. (1->4)-alpha-D-galacturonan reducing-end-disaccharide-lyase (EC 4.2.2.2, 4.2.2.9), encoded by I33_0847. KEGG R02361.

Genes: I33_1766, I33_2936, I33_2935, I33_2934, I33_1966, I33_1965, I33_2036, I33_3144, I33_3697, I33_3146, I33_3687, I33_3754, I33_1385, I33_1389, I33_1394, I33_1393, I33_0847, I33_2273, I33_2274, I33_3207